Reactions with no subsystem in an organism or community that the file does not name (part 8 of 8)
Subsystem of iBsu1103 (RogerRln/LP-Finding-limiting-Rxns), a genome-scale metabolic model of an organism or community that the file does not name. It holds 1439 reactions and 1106 genes.

- H2O + 5-Amino-6--5-phosphoribitylaminouracil -> Phosphate + H+ + 4--1-D-Ribitylamino-5-aminouracil in the cytosol. pyrimidine phosphatase (EC 3.1.3.-), encoded by (MANUAL) or (OPEN) or (PROBLEM).
- H+ [extracellular] + XAN [extracellular] <-> H+ [cytosol] + XAN [cytosol]. Xanthine ion-coupled transport (EC 2.A.40.-.-), encoded by (peg.2211) or (peg.3249 and peg.3250) or (peg.637) or (peg.3002) or (peg.3799).
- NADH + H+ + XAN -> H2O + NAD + HYXN in the cytosol. Xanthine:NAD+ oxidoreductase (EC 1.17.1.4), encoded by peg.3253 and peg.3254 and peg.3255.
- H2O + NAD + XAN <-> NADH + H+ + Urate in the cytosol. xanthine:NAD+ oxidoreductase (EC 1.17.1.4), encoded by peg.3253 and peg.3254 and peg.3255.
- H2O + O2 + Urate <-> H2O2 + 5-Hydroxyisourate in the cytosol. Urate:oxygen oxidoreductase (EC 1.7.3.3), encoded by peg.3251.
- H2O + 5-Hydroxyisourate -> CO2 + (S)(+)-Allantoin_C4H6N4O3 in the cytosol. rxn04133, spontaneous (no gene).
- H2O + (S)(+)-Allantoin_C4H6N4O3 <-> H+ + Allantoate in the cytosol. Allantoin amidohydrolase (EC 3.5.2.5), encoded by peg.3247.
- H2O + 2 H+ + Allantoate -> CO2 + NH3 + Ureidoglycine in the cytosol. allantoate amidinohydrolase (decarboxylating) (EC 3.5.3.9), encoded by peg.3259.
- H2O + Ureidoglycine <-> NH3 + Ureidoglycolate in the cytosol. Ureidoglycine aminohydrolase (EC 3.5.3.9), encoded by peg.3259.
- H2O + 2 H+ + Ureidoglycolate -> CO2 + 2 NH3 + Glyoxalate in the cytosol. Ureidoglycolate amidohydrolase (decarboxylating) (EC 3.5.3.19), encoded by GROWMATCH.
- H+ [extracellular] + (S)(+)-Allantoin_C4H6N4O3 [extracellular] <-> H+ [cytosol] + (S)(+)-Allantoin_C4H6N4O3 [cytosol]. allantoin transport in via proton symport, encoded by peg.3654.
- H2O + 5-Hydroxyisourate -> CO2 + (R)-Allantoin in the cytosol. rxn04132, spontaneous (no gene).
- H+ [extracellular] + Urate [extracellular] <-> H+ [cytosol] + Urate [cytosol]. Uric acid permease, encoded by peg.3249 and peg.3250.
- NAD + GTP <-> NADP + GDP in the cytosol. NAD kinase (GTP) (EC 2.7.1.23), encoded by peg.1162.
- H2O [cytosol] + ATP [cytosol] + Ni2+ [extracellular] -> ADP [cytosol] + Phosphate [cytosol] + H+ [cytosol] + Ni2+ [cytosol]. Nickel-ABC transport (EC 3.6.3.24, 7.2.2.i), encoded by peg.1567.
- H2O [cytosol] + ATP [cytosol] + gly-asp-L [extracellular] -> ADP [cytosol] + Phosphate [cytosol] + H+ [cytosol] + gly-asp-L [cytosol]. Dipeptide transport via ABC system (gly-asp) (EC 3.6.3.23), encoded by peg.1295 and peg.1296 and peg.1297 and peg.1298.
- ATP + CoA + H+ + Palmitate -> PPi + AMP + Palmitoyl-CoA in the cytosol. Palmitate:CoA ligase (AMP-forming) (EC 6.2.1.3), encoded by (peg.1027) or (peg.2859) or (peg.417) or (peg.1036) or (peg.1829) or (peg.1720).
- H2O [cytosol] + ATP [cytosol] + L-Cysteate [extracellular] -> ADP [cytosol] + Phosphate [cytosol] + H+ [cytosol] + L-Cysteate [cytosol]. cysteate transport via ABC system, encoded by peg.882 and peg.883 and peg.884.
- H2O [cytosol] + ATP [cytosol] + Hg2+ [cytosol] -> ADP [cytosol] + Phosphate [cytosol] + H+ [cytosol] + Hg2+ [extracellular]. Mercury (Hg+2) ABC transporter, encoded by (peg.3355) or (peg.1387).
- H2O [cytosol] + ATP [cytosol] + Ferrichrome [extracellular] -> ADP [cytosol] + Phosphate [cytosol] + H+ [cytosol] + Ferrichrome [cytosol]. Ferrichrome ABC transport, encoded by peg.3336 and peg.3337 and peg.3338 and peg.3339.
- H2O [cytosol] + ATP [cytosol] + butanesulfonate [extracellular] -> ADP [cytosol] + Phosphate [cytosol] + H+ [cytosol] + butanesulfonate [cytosol]. butanesulfonate transport via ABC system, encoded by peg.882 and peg.883 and peg.884.
- ATP -> PPi + cAMP in the cytosol. ATP pyrophosphate-lyase (cyclizing) (EC 4.6.1.1), encoded by peg.1159.
- H+ [extracellular] + Uridine 2'-phosphate [extracellular] <-> H+ [cytosol] + Uridine 2'-phosphate [cytosol]. Uridine 2'-phosphate transport in via proton symport, encoded by (BIOLOGIN) or (OPEN) or (PROBLEM).
- H2O [cytosol] + ATP [cytosol] + Stachydrine [extracellular] -> ADP [cytosol] + Phosphate [cytosol] + H+ [cytosol] + Stachydrine [cytosol]. proline betaine transport in via ABC system, encoded by peg.299 and peg.300 and peg.301.
- H2O [cytosol] + ATP [cytosol] + Ferroxamine [extracellular] -> ADP [cytosol] + Phosphate [cytosol] + H+ [cytosol] + Ferroxamine [cytosol]. Ferroxamine transport via ABC system, encoded by peg.3336 and peg.3337 and peg.3338 and peg.3339.
- Sulfate [extracellular] + H+ [extracellular] <-> Sulfate [cytosol] + H+ [cytosol]. sulfate transport in via proton symport (EC 2.A.53.-.-), encoded by (peg.1560) or (peg.158) or (peg.3472).
- ATP + Sulfate + H+ <-> PPi + APS in the cytosol. ATP:sulfate adenylyltransferase (EC 2.7.7.4), encoded by (peg.1092) or (peg.1561).
- ATP + APS <-> ADP + 3-phosphoadenylylsulfate in the cytosol. ATP:adenylylsulfate 3'-phosphotransferase (EC 2.7.1.25), encoded by (peg.1091) or (peg.1562).
- O2 [extracellular] <-> O2 [cytosol]. O2 transport via diffusion, spontaneous (no gene).
- ATP + GTP <-> AMP + Guanosine 5'-triphosphate,3'-diphosphate in the cytosol. ATP:GTP 3'-pyrophosphotransferase (EC 2.7.6.5), encoded by (peg.1161) or (peg.2763).
- NADPH + H+ + Dihydrobiopterin <-> NADP + Tetrahydrobiopterin in the cytosol. NADPH:6,7-dihydropteridine oxidoreductase (EC 1.5.1.34), encoded by (peg.566) or (peg.783) or (peg.548) or (peg.1959).
- H+ [extracellular] + D-Mucic acid [extracellular] <-> H+ [cytosol] + D-Mucic acid [cytosol]. galactarate transport in via proton symport (EC 2.A.3.1.-), encoded by peg.249.
- D-Mucic acid -> H2O + 5-Dehydro-4-deoxy-D-glucarate in the cytosol. D-galactarate hydro-lyase (EC 4.2.1.42), encoded by peg.252.
- H+ [extracellular] + phosphoserine [extracellular] <-> H+ [cytosol] + phosphoserine [cytosol]. O-Phospho-L-serine transport in via proton symport, encoded by (BIOLOGIN) or (OPEN) or (PROBLEM).
- H2O + phosphoserine -> Phosphate + L-Serine + H+ in the cytosol. L-O-Phosphoserine phosphohydrolase (EC 3.1.3.3), encoded by peg.474.
- H2O [cytosol] + ATP [cytosol] + hexanesulfonate [extracellular] -> ADP [cytosol] + Phosphate [cytosol] + H+ [cytosol] + hexanesulfonate [cytosol]. hexanesulfonate transport via ABC system, encoded by peg.882 and peg.883 and peg.884.
- H+ [extracellular] + D-Galacturonate [extracellular] <-> H+ [cytosol] + D-Galacturonate [cytosol]. galacturonate transport in via proton symport (EC 2.A.1.14.-), encoded by peg.1237.
- D-Galacturonate <-> D-Tagaturonate in the cytosol. D-Galacturonate ketol-isomerase (EC 5.3.1.12), encoded by peg.1231.
- NAD + D-Altronate <-> NADH + H+ + D-Tagaturonate in the cytosol. D-Altronate:NAD+ 3-oxidoreductase (EC 1.1.1.58), encoded by peg.1239.
- CO2 [extracellular] <-> CO2 [cytosol]. CO2 transport via diffusion, spontaneous (no gene).
- ATP + NH3 + Undecaprenyl-diphospho-N-acetylmuramoyl-(N-acetylglucosamine)-L-alanyl-D-glutamyl-L-lysyl-D-alanyl-D-alanine -> ADP + Phosphate + H+ + Undecaprenyl-diphospho-N-acetylmuramoyl-(N-acetylglucosamine)-L-alanyl-D-glutaminyl-L-lysyl-D-alanyl-D-alanine in the cytosol. Undecaprenyl-diphospho-N-acetylmuramoyl-(N-acetylglucosamine)- (EC 6.3.1.2), encoded by peg.1750.
- H2O [cytosol] + ATP [cytosol] + L-alanylglycine [extracellular] -> ADP [cytosol] + Phosphate [cytosol] + H+ [cytosol] + L-alanylglycine [cytosol]. Dipeptide transport via ABC system (ala-gly) (EC 3.6.3.23, 3.A.1.5.-), encoded by peg.1295 and peg.1296 and peg.1297 and peg.1298.
- NAD + 3-Hydroxyisobutyrate <-> NADH + H+ + 3-Oxo-2-methylpropanoate in the cytosol. 3-Hydroxy-2-methylpropanoate:NAD+ oxidoreductase (EC 1.1.1.31), encoded by peg.799.
- NAD + 3-Isopropylmalate <-> NADH + H+ + 2-isopropyl-3-oxosuccinate in the cytosol. 3-Isopropylmalate:NAD+ oxidoreductase (EC 1.1.1.85), encoded by peg.2830.
- H+ + 2-isopropyl-3-oxosuccinate -> CO2 + 4MOP in the cytosol. 2-Oxo-4-methyl-3-carboxypentanoate decarboxylation, spontaneous (no gene).
- H2O [cytosol] + ATP [cytosol] + MOPS [extracellular] -> ADP [cytosol] + Phosphate [cytosol] + H+ [cytosol] + MOPS [cytosol]. MOPS transport via ABC system, encoded by peg.882 and peg.883 and peg.884.
- (S)-Hydroxydecanoyl-CoA <-> H2O + (2E)-Decenoyl-CoA in the cytosol. (S)-Hydroxydecanoyl-CoA hydro-lyase (EC 4.2.1.17), encoded by (peg.1719) or (peg.2857).
- NADH + H+ + (2E)-Decenoyl-CoA -> NAD + Decanoyl-CoA in the cytosol. acyl-CoA dehydrogenase (decanoyl-CoA) (EC 1.3.99.3), encoded by (peg.3724) or (peg.3287) or (peg.452).
- R-3-hydroxypalmitoyl-acyl-carrierprotein- <-> H2O + (2E)-Hexadecenoyl-[acp] in the cytosol. (3R)-3-Hydroxypalmitoyl-[acyl-carrier-protein] hydro-lyase (EC 2.3.1.85), encoded by peg.3644.
- NADH + H+ + (2E)-Hexadecenoyl-[acp] -> NAD + hexadecanoyl-acp in the cytosol. Hexadecanoyl-[acyl-carrier protein]:malonyl-CoA (EC 1.3.1.9), encoded by (peg.1173) or (peg.2682).
- NADPH + H+ + (2E)-Hexadecenoyl-[acp] -> NADP + hexadecanoyl-acp in the cytosol. Hexadecanoyl-[acyl-carrier protein:malonyl-CoA (EC 1.3.1.10), encoded by peg.864.
- H2O + 4-Guanidinobutanamide -> NH3 + 4-Guanidinobutanoate in the cytosol. 4-Guanidinobutanamide amidohydrolase (EC 3.5.1.4), encoded by peg.1359.
- H2O [cytosol] + ATP [cytosol] + Galactose [extracellular] -> ADP [cytosol] + Phosphate [cytosol] + H+ [cytosol] + Galactose [cytosol]. D-Galactose ABC transport, encoded by (peg.3157 and peg.3158 and peg.3159 and peg.3160) or (peg.3030 and peg.3031 and peg.3032) or (peg.3261 and peg.3264 and peg.3265 and peg.3266).
- H+ [extracellular] + 2-Phosphoglycolate [extracellular] <-> H+ [cytosol] + 2-Phosphoglycolate [cytosol]. 2-Phosphoglycolate transport in/out via proton symport, encoded by (BIOLOGIN) or (OPEN) or (PROBLEM).
- H2O + 2-Phosphoglycolate -> Phosphate + H+ + Glycolate in the cytosol. 2-Phosphoglycolate phosphohydrolase (EC 3.1.3.18), encoded by GROWMATCH.
- 2 H+ [extracellular] + meso-Tartrate [extracellular] <-> 2 H+ [cytosol] + meso-Tartrate [cytosol]. meso-Tartrate transport in via proton symport, encoded by (BIOLOGIN) or (OPEN) or (PROBLEM).
- 2 5-Aminolevulinate -> 2 H2O + H+ + Porphobilinogen in the cytosol. 5-Aminolevulinate hydro-lyase(adding 5-aminolevulinate and (EC 4.2.1.24), encoded by peg.2816.
- H2O + 4 Porphobilinogen -> 4 NH3 + Hydroxymethylbilane in the cytosol. Porphobilinogen ammonia-lyase (polymerizing) (EC 2.5.1.61), encoded by peg.2818.
- Hydroxymethylbilane <-> H2O + UroporphyrinogenIII in the cytosol. Hydroxymethylbilane hydro-lyase(cyclizing) (EC 4.2.1.75), encoded by (peg.2817) or (peg.329).
- 4 H+ + UroporphyrinogenIII <-> 4 CO2 + CoproporphyrinogenIII in the cytosol. Uroporphyrinogen-III carboxy-lyase (EC 4.1.1.37), encoded by peg.1012.
- NADP + Tetrahydropteridine <-> NADPH + H+ + Dihydropteridine in the cytosol. 5,6,7,8-tetrahydropteridine:NADPH+ oxidoreductase (EC 1.5.1.34), encoded by (peg.783) or (peg.566) or (peg.548) or (peg.1959).
- H+ [extracellular] + Thiamin [extracellular] -> H+ [cytosol] + Thiamin [cytosol]. Thiamine transport in via proton symport, encoded by (peg.3654) or (peg.637) or (peg.3002).
- H2O + Thiamin <-> H+ + Toxopyrimidine + 4-Methyl-5--2-hydroxyethyl-thiazole in the cytosol. Thiamin hydrolase (EC 3.5.99.2), encoded by peg.1166.
- ATP + 4-Methyl-5--2-hydroxyethyl-thiazole <-> ADP + 4-Methyl-5--2-phosphoethyl-thiazole in the cytosol. ATP:4-methyl-5-(2-hydroxyethyl)-thiazole 2-phosphotransferase (EC 2.7.1.50), encoded by peg.3835.
- (R)-3-Hydroxybutanoyl-[acyl-carrier protein] <-> H2O + But-2-enoyl-[acyl-carrier protein] in the cytosol. (3R)-3-Hydroxybutanoyl-[acyl-carrier-protein] hydro-lyase (EC 4.2.1.58), encoded by peg.3644.
- NADH + H+ + But-2-enoyl-[acyl-carrier protein] -> NAD + Butyryl-ACP in the cytosol. Butyryl-[acyl-carrier protein]:malonyl-CoA (EC 1.3.1.9), encoded by (peg.1173) or (peg.2682).
- NADPH + H+ + But-2-enoyl-[acyl-carrier protein] -> NADP + Butyryl-ACP in the cytosol. Butyryl-[acyl-carrier protein]:malonyl-CoA (EC 1.3.1.10), encoded by peg.864.
- H+ + 5-Hydroxy-2-oxo-4-ureido-2,5-dihydro-1H-imidazole-5-carboxylate -> CO2 + (R)-Allantoin in the cytosol. rxn04457, spontaneous (no gene).
- H2O + H+ + 2-Phenylacetamide <-> NH3 + PACT in the cytosol. 2-phenylacetamide amidohydrolase (EC 3.5.1.4), encoded by peg.1359.
- H2O [cytosol] + ATP [cytosol] + Carnitine [extracellular] -> ADP [cytosol] + Phosphate [cytosol] + H+ [cytosol] + Carnitine [cytosol]. Carnitine-ABC transport, encoded by peg.3386 and peg.3387 and peg.3388 and peg.3389.
- H+ [cytosol] + Na+ [extracellular] <-> H+ [extracellular] + Na+ [cytosol]. Proton sodium antiport, encoded by peg.3163 and peg.3164 and peg.3165 and peg.3166 and peg.3167 and peg.3168 and peg.3169.
- H2O [cytosol] + ATP [cytosol] + Gly-Met [extracellular] -> ADP [cytosol] + Phosphate [cytosol] + H+ [cytosol] + Gly-Met [cytosol]. Dipeptide transport via ABC system (gly-met) (EC 3.6.3.23, 3.A.1.5.-), encoded by peg.1295 and peg.1296 and peg.1297 and peg.1298.
- Phenethylamine [extracellular] <-> Phenethylamine [cytosol]. Phenethylamine transport in via proton symport, encoded by (BIOLOGIN) or (OPEN) or (PROBLEM).
- H2O + O2 + Phenethylamine -> NH3 + H2O2 + alpha-Tolualdehyde in the cytosol. Phenethylamine:oxygen oxidoreductase (deaminating) (EC 1.4.3.4), encoded by GROWMATCH.
- H+ [extracellular] + alpha-Tolualdehyde [extracellular] <-> H+ [cytosol] + alpha-Tolualdehyde [cytosol]. Phenylacetaldehyde transport in via proton symport, encoded by GROWMATCH.
- CMP [extracellular] + H+ [extracellular] -> CMP [cytosol] + H+ [cytosol]. CMP transport in/out via proton symport, encoded by (BIOLOGIN) or (OPEN) or (PROBLEM).
- H2O + 4-Hydroxybenzoyl-CoA -> CoA + H+ + 4-Hydroxybenzoate in the cytosol. 4-Hydroxybenzoyl-CoA hydrolase (EC 3.1.2.23), encoded by peg.1807.
- L-alanine-D-glutamate <-> L-alanine-L-glutamate in the cytosol. L-alanyl-gamma-glutamate epimerase (EC 5.1.1.-, 5.1.1.20), encoded by peg.1300.
- H+ [extracellular] + 3-aminobutanoic acid [extracellular] <-> H+ [cytosol] + 3-aminobutanoic acid [cytosol]. 3-aminobutyrate transport in via proton symport, encoded by peg.631.
- H+ [extracellular] + 2',3'-Cyclic AMP [extracellular] <-> H+ [cytosol] + 2',3'-Cyclic AMP [cytosol]. 2',3'-Cyclic AMP transport in via proton symport, encoded by (BIOLOGIN) or (OPEN) or (PROBLEM).
- H2O + 2',3'-Cyclic AMP -> 3'-AMP in the cytosol. 2',3'-Cyclic AMP 3'-nucleotidohydrolase (EC 3.1.4.16), encoded by peg.784.
- H+ [extracellular] + Deoxyadenosine [extracellular] <-> H+ [cytosol] + Deoxyadenosine [cytosol]. DADNt2, encoded by (peg.3876) or (peg.3654).
- ATP + Deoxyadenosine <-> ADP + dAMP in the cytosol. ATP:deoxyadenosine 5'-phosphotransferase (EC 2.7.1.76), encoded by (peg.14) or (peg.15).
- H2O + dAMP -> Phosphate + H+ + Deoxyadenosine in the cytosol. 2'-Deoxyadenosine 5'-monophosphate phosphohydrolase (EC 3.1.3.5), encoded by (peg.784) or (peg.733).
- ATP + CoA + H+ + octadecenoate -> PPi + AMP + Octadecenoyl-CoA in the cytosol. fatty-acid--CoA ligase (octadecenoate) (EC 6.2.1.3), encoded by (peg.1027) or (peg.2859) or (peg.1829) or (peg.1036) or (peg.1720) or (peg.417).
- H2O + NAD + 4-Aminobutanal <-> NADH + 2 H+ + GABA in the cytosol. 4-aminobutanal:NAD+ 1-oxidoreductase (EC 1.2.1.3), encoded by (peg.735) or (peg.3801) or (peg.3991) or (peg.3888) or (peg.1936).
- H+ [extracellular] + GABA [extracellular] <-> H+ [cytosol] + GABA [cytosol]. 4-aminobutyrate transport in via proton symport, encoded by peg.631.
- H2O + dITP -> Phosphate + H+ + dIDP in the cytosol. nucleoside-triphosphatase (dITP) (EC 3.6.1.15), encoded by peg.2839.
- H2O [cytosol] + ATP [cytosol] + Ala-His [extracellular] -> ADP [cytosol] + Phosphate [cytosol] + H+ [cytosol] + Ala-His [cytosol]. Dipeptide transport via ABC system (ala-his) (EC 3.6.3.23, 3.A.1.5.-), encoded by peg.1295 and peg.1296 and peg.1297 and peg.1298.
- H2O [cytosol] + ATP [cytosol] + L-Cysteine [extracellular] -> ADP [cytosol] + Phosphate [cytosol] + H+ [cytosol] + L-Cysteine [cytosol]. Cysteine uptake (EC 3.6.3.21), encoded by peg.3953 and peg.3954 and peg.3955.
- 2-methyl-3-hydroxy-butyryl-CoA <-> H2O + Tiglyl-CoA in the cytosol. (2S,3S)-3-Hydroxy-2-methylbutanoyl-CoA hydro-liase (EC 4.2.1.17), encoded by peg.2857.
- FAD + 2-Methylbutyryl-CoA <-> FADH2 + Tiglyl-CoA in the cytosol. (S)-2-methylbutanoyl-CoA:acceptor 2,3-oxidoreductase (EC 1.3.99.3), encoded by GROWMATCH.
- (S)-3-Hydroxyhexadecanoyl-CoA <-> H2O + (2E)-Hexadecenoyl-CoA in the cytosol. (S)-3-Hydroxyhexadecanoyl-CoA hydro-lyase (EC 4.2.1.17), encoded by (peg.1719) or (peg.2857).
- NADH + H+ + (2E)-Hexadecenoyl-CoA -> NAD + Palmitoyl-CoA in the cytosol. acyl-CoA dehydrogenase (hexadecanoyl-CoA) (EC 1.3.99.3), encoded by (peg.3724) or (peg.3287) or (peg.452).
- H2O [cytosol] + ATP [cytosol] + Xylose [extracellular] -> ADP [cytosol] + Phosphate [cytosol] + H+ [cytosol] + Xylose [cytosol]. D-Xylose-ABC transport, encoded by (peg.3157 and peg.3158 and peg.3159 and peg.3160) or (peg.3030 and peg.3031 and peg.3032) or (peg.3261 and peg.3264 and peg.3265 and peg.3266).
- 2-Succinyl-5-enolpyruvyl-6-hydroxy-3-cyclohexene-1-carboxylate -> Pyruvate + SHCHC in the cytosol. 2-succinyl-6-hydroxy-2,4-cyclohexadiene-1-carboxylate synthase (EC 4.2.99.20), encoded by peg.3084.
- H+ [extracellular] + D-Mannose [extracellular] <-> H+ [cytosol] + D-Mannose [cytosol]. D-mannose transport in via proton symport, encoded by peg.1052.
- NADH + O2 + 2 H+ + 3-Methylsalicylate -> H2O + NAD + CO2 + 3-Methylcatechol in the cytosol. salicylate,NADH:oxygen oxidoreductase (EC 1.14.13.1), encoded by peg.723.
- L-Proline [extracellular] + Na+ [extracellular] <-> L-Proline [cytosol] + Na+ [cytosol]. Na+:proline symport, encoded by (peg.667) or (peg.323).
- H2O [cytosol] + ATP [cytosol] + L-Cystine [extracellular] -> ADP [cytosol] + Phosphate [cytosol] + H+ [cytosol] + L-Cystine [cytosol]. CYSTabc, encoded by peg.3953 and peg.3954 and peg.3955.
- H2O [cytosol] + ATP [cytosol] + PPi [extracellular] -> ADP [cytosol] + Phosphate [cytosol] + PPi [cytosol] + H+ [cytosol]. diphosphate transport in via ABC system, encoded by (MANUAL) or (OPEN) or (PROBLEM).
- H2O + Benzamide -> NH3 + Benzoate in the cytosol. Acylamide aminohydrolase (EC 3.5.1.4), encoded by peg.1359.
- H2O [cytosol] + ATP [cytosol] + Pb [cytosol] -> ADP [cytosol] + Phosphate [cytosol] + H+ [cytosol] + Pb [extracellular]. Lead (Pb+2) ABC transporter, encoded by (peg.3355) or (peg.1387).
- H2O + 2-Hydroxy-3-keto-5-methylthiopentenyl-1-phosphate -> Phosphate + H+ + 1,2-dihydroxy-3-keto-5-methylthiopentene in the cytosol. 2-hydroxy-3-keto-5-methylthiopentenyl-1-phosphate phophatase (EC 3.1.3.77), encoded by peg.1362.
- O2 + 1,2-dihydroxy-3-keto-5-methylthiopentene -> Formate + H+ + 4-methylthio 2-oxobutyrate in the cytosol. 1,2-dihydroxy-5-(methylthio)pent-1-en-3-one:oxygen oxidoreductase (EC 1.13.11.54), encoded by peg.1364.
- H+ [extracellular] + K+ [extracellular] -> H+ [cytosol] + K+ [cytosol]. potassium irreversible transport via proton symporter (EC 2.A.37.-.-), encoded by (peg.1352 and peg.1453) or (peg.2666) or (peg.3112 and peg.3113).
- Co2+ [extracellular] -> Co2+ [cytosol]. cobalt transport in/out via permease (no H+), encoded by (peg.800) or (peg.2478).
- L-Arginine [extracellular] + H+ [extracellular] -> L-Arginine [cytosol] + H+ [cytosol]. ARGt2, encoded by (peg.3340) or (peg.3782) or (peg.4039).
- NADH + O2 + H+ + 3-Hydroxyphenylacetate -> H2O + NAD + Homoprotocatechuate in the cytosol. 3-Hydroxyphenylacetate,NADH:oxygen oxidoreductase (3-hydroxylating) (EC 1.14.13.3), encoded by peg.1865.
- H2O [cytosol] + ATP [cytosol] + Heme [extracellular] -> ADP [cytosol] + Phosphate [cytosol] + Heme [cytosol] + H+ [cytosol]. Heme-ABC transport, encoded by peg.749 and peg.750 and peg.751 and peg.752.
- ATP + CoA + H+ + Pimelate -> PPi + AMP + Pimeloyl-CoA in the cytosol. 6-Carboxyhyxanoate:CoA ligase (AMP-forming) (EC 6.2.1.14), encoded by peg.3027.
- H+ [extracellular] + Aminoethanol [extracellular] -> H+ [cytosol] + Aminoethanol [cytosol]. ethanolamine transport in/out via proton symport (EC 2.A.3.5.-), encoded by peg.3950.
- H2O [cytosol] + ATP [cytosol] + ala-L-asp-L [extracellular] -> ADP [cytosol] + Phosphate [cytosol] + H+ [cytosol] + ala-L-asp-L [cytosol]. Dipeptide transport via ABC system (ala-asp) (EC 3.6.3.23, 3.A.1.5.-), encoded by peg.1295 and peg.1296 and peg.1297 and peg.1298.
- ATP + 5-Formyltetrahydrofolate -> ADP + Phosphate + 5-10-Methenyltetrahydrofolate in the cytosol. 5-Formyltetrahydrofolate cyclo-ligase (ADP-forming) (EC 6.3.3.2), encoded by peg.2493.
- H2O + Acetamide -> NH3 + Acetate in the cytosol. Acetamide amidohydrolase (EC 3.5.1.4), encoded by peg.1359.
- H2O [cytosol] + ATP [cytosol] + LACT [extracellular] -> ADP [cytosol] + Phosphate [cytosol] + H+ [cytosol] + LACT [cytosol]. Lactose transport out via ABC system (EC 3.6.3.18), encoded by (peg.697 and peg.698 and peg.699) or (peg.711).
- H+ [extracellular] + Dextrin [extracellular] <-> H+ [cytosol] + Dextrin [cytosol]. Dextrin transport in via proton symport, encoded by (BIOLOGIN) or (OPEN) or (PROBLEM).
- 5 H2O + Dextrin -> 6 D-Glucose in the cytosol. Maltodextrin glucosidase (dextrin), encoded by peg.3462.
- H+ [extracellular] + Guanine [extracellular] <-> H+ [cytosol] + Guanine [cytosol]. Guanine ion-coupled transport, encoded by (peg.3876) or (peg.3654).
- H2O + H+ + Guanine -> NH3 + XAN in the cytosol. Guanine aminohydrolase (EC 3.5.4.3), encoded by peg.1319.
- ATP + CoA + H+ + fa6 -> PPi + AMP + fa6coa in the cytosol. FACOAL160(ISO) (EC 6.2.1.3), encoded by (peg.1027) or (peg.2859) or (peg.1829) or (peg.1036) or (peg.1720) or (peg.417).
- Ornithine [extracellular] + H+ [extracellular] -> Ornithine [cytosol] + H+ [cytosol]. ornithine transport in via proton symport, encoded by peg.3340.
- H+ [cytosol] + chromate [extracellular] -> H+ [extracellular] + chromate [cytosol]. chromate transport out via proton antiport (EC 2.A.51.-.-), encoded by (peg.3619) or (peg.3620).
- H+ [extracellular] + Amygdalin [extracellular] <-> H+ [cytosol] + Amygdalin [cytosol]. Amygdalin transport in via proton symport, encoded by (BIOLOGIN) or (OPEN) or (PROBLEM).
- H2O [cytosol] + ATP [cytosol] + Maltose [extracellular] -> ADP [cytosol] + Phosphate [cytosol] + H+ [cytosol] + Maltose [cytosol]. Maltose-ABC transport (EC 3.6.3.18, 3.6.3.19, 3.A.1.1.-), encoded by (peg.697 and peg.698 and peg.699) or (peg.711).
- D-Arabinose [extracellular] <-> D-Arabinose [cytosol]. D-arabinose reversible transport, encoded by (BIOLOGIN) or (OPEN) or (PROBLEM).
- D-Arabinose <-> D-Ribulose in the cytosol. D-Arabinose ketol-isomerase (EC 5.3.1.3), encoded by GROWMATCH.
- H+ + 5-Hydroxy-2-oxo-4-ureido-2,5-dihydro-1H-imidazole-5-carboxylate -> CO2 + (S)(+)-Allantoin_C4H6N4O3 in the cytosol. rxn04456 (EC 4.1.1.-), spontaneous (no gene).
- H2O [cytosol] + ATP [cytosol] + Thiamin [extracellular] -> ADP [cytosol] + Phosphate [cytosol] + H+ [cytosol] + Thiamin [cytosol]. Thiamin-ABC transport (EC 7.6.2.p), encoded by peg.1323 and peg.1324 and peg.1325 and peg.1326.
- H2O [cytosol] + ATP [cytosol] + Choline [extracellular] -> ADP [cytosol] + Phosphate [cytosol] + H+ [cytosol] + Choline [cytosol]. Choline-ABC transport, encoded by (peg.3376 and peg.3377 and peg.3378 and peg.3379) or (peg.3386 and peg.3387 and peg.3388 and peg.3389).
- ATP + NAD <-> NADP + ADP in the cytosol. ATP:NAD+ 2'-phosphotransferase (EC 2.7.1.23), encoded by peg.1162.
- ATP + CoA + H+ + hexadecenoate -> PPi + AMP + Hexadecenoyl-CoA in the cytosol. fatty-acid--CoA ligase (hexadecenoate), peroxisomal (EC 6.2.1.3), encoded by (peg.1027) or (peg.2859) or (peg.1829) or (peg.1036) or (peg.1720) or (peg.417).
- H2O + Benzo[a]pyrene-7,8-oxide <-> Benzo[a]pyrene-7,8-diol in the cytosol. benzo[a]pyrene-7,8-oxide hydrolase (EC 3.3.2.9), encoded by peg.858.
- (S)-3-Hydroxydodecanoyl-CoA <-> H2O + (2E)-Dodecenoyl-CoA in the cytosol. (S)-3-Hydroxydodecanoyl-CoA hydro-lyase (EC 4.2.1.17), encoded by (peg.1719) or (peg.2857).
- NADH + H+ + (2E)-Dodecenoyl-CoA -> NAD + Lauroyl-CoA in the cytosol. acyl-CoA dehydrogenase (dodecanoyl-CoA) (EC 1.3.99.3), encoded by (peg.3724) or (peg.3287) or (peg.452).
- NAD + Dihydrolipoamide <-> NADH + H+ + Lipoamide in the cytosol. Dihydrolipoamide:NAD+ oxidoreductase (EC 1.8.1.4), encoded by (peg.1463) or (peg.2410).
- H2O [cytosol] + ATP [cytosol] + Vitamin B12r [extracellular] -> ADP [cytosol] + Phosphate [cytosol] + H+ [cytosol] + Vitamin B12r [cytosol]. Cobalamin uptake in via ABC transport (EC 3.6.3.33), encoded by peg.3322 and peg.3323 and peg.3324.
- (S)-Hydroxyoctanoyl-CoA <-> H2O + (2E)-Octenoyl-CoA in the cytosol. (S)-Hydroxyoctanoyl-CoA hydro-lyase (EC 4.2.1.17), encoded by (peg.1719) or (peg.2857).
- NADH + H+ + (2E)-Octenoyl-CoA -> NAD + Octanoyl-CoA in the cytosol. acyl-CoA dehydrogenase (octanoyl-CoA) (EC 1.3.99.3), encoded by (peg.3724) or (peg.3287) or (peg.452).
- O2 + S-Dihydroorotate -> H2O2 + Orotate in the cytosol. (S)-Dihydroorotate:oxygen oxidoreductase (EC 1.3.3.1), encoded by peg.1555 and peg.1556.
- H2O [cytosol] + ATP [cytosol] + ala-L-Thr-L [extracellular] -> ADP [cytosol] + Phosphate [cytosol] + H+ [cytosol] + ala-L-Thr-L [cytosol]. Dipeptide transport via ABC system (ala-thr) (EC 3.A.1.5.-), encoded by peg.1295 and peg.1296 and peg.1297 and peg.1298.
- H+ [extracellular] + 2',3'-Cyclic CMP [extracellular] <-> H+ [cytosol] + 2',3'-Cyclic CMP [cytosol]. 2',3'-Cyclic CMP transport in via proton symport, encoded by (BIOLOGIN) or (OPEN) or (PROBLEM).
- H2O + 2',3'-Cyclic CMP -> 3'-CMP in the cytosol. 2',3'-Cyclic CMP 3'-nucleotidohydrolase (EC 3.1.4.16), encoded by peg.784.
- H2O + AMP -> Phosphate + H+ + Adenosine in the cytosol. Adenosine 5'-monophosphate phosphohydrolase (EC 3.1.3.5), encoded by (peg.784) or (peg.733).
- H2O [cytosol] + ATP [cytosol] + D-Methionine [extracellular] -> ADP [cytosol] + Phosphate [cytosol] + H+ [cytosol] + D-Methionine [cytosol]. D-Methionine-ABC transport (EC 7.4.2.j), encoded by (peg.3278 and peg.3279 and peg.3280) or (peg.907 and peg.908 and peg.911) or (peg.3044 and peg.3045 and peg.3048).
- H2O [cytosol] + ATP [cytosol] + Cu2+ [cytosol] -> ADP [cytosol] + Phosphate [cytosol] + Cu2+ [extracellular] + H+ [cytosol]. Copper export via ATPase (EC 3.6.3.-, 3.6.3.4, 3.A.3.-.-), encoded by (peg.396) or (peg.3356).
- H2O [cytosol] + ATP [cytosol] + gly-pro-L [extracellular] -> ADP [cytosol] + Phosphate [cytosol] + H+ [cytosol] + gly-pro-L [cytosol]. Dipeptide transport via ABC system (gly-pro-L) (EC 3.A.1.5.-), encoded by peg.1295 and peg.1296 and peg.1297 and peg.1298.
- ATP + 4-Amino-5-phosphomethyl-2-methylpyrimidine <-> ADP + 4-Amino-2-methyl-5-diphosphomethylpyrimidine in the cytosol. ATP:4-amino-2-methyl-5-phosphomethylpyrimidine phosphotransferase (EC 2.7.4.7), encoded by (peg.1172) or (peg.3807).
- ATP + GDP <-> ADP + GTP in the cytosol. ATP:nucleoside-diphosphate phosphatransferase (EC 2.7.4.6), encoded by peg.2277.
- H2O [cytosol] + ATP [cytosol] + Glycine [extracellular] -> ADP [cytosol] + Phosphate [cytosol] + Glycine [cytosol] + H+ [cytosol]. glycine transport via ABC system (EC 3.6.3.21), encoded by peg.299 and peg.300 and peg.301.
- H2O + Nicotinamide ribonucleotide -> Phosphate + H+ + N-Ribosylnicotinamide in the cytosol. Nicotinamide ribonucleotide phosphohydrolase (EC 3.1.3.5), encoded by (peg.784) or (peg.733).
- D-3-Hydroxydodecanoyl-[acp] <-> H2O + (2E)-Dodecenoyl-[acp] in the cytosol. (3R)-3-Hydroxybutanoyl-[acyl-carrier-protein] hydro-lyase (EC 2.3.1.85), encoded by peg.3644.
- NADH + H+ + (2E)-Dodecenoyl-[acp] -> NAD + Dodecanoyl-ACP in the cytosol. Dodecanoyl-[acyl-carrier protein]:malonyl-CoA (EC 1.3.1.9), encoded by (peg.1173) or (peg.2682).
- NADPH + H+ + (2E)-Dodecenoyl-[acp] -> NADP + Dodecanoyl-ACP in the cytosol. Dodecanoyl-[acyl-carrier protein]: malonyl-CoA (EC 1.3.1.10), encoded by peg.864.
- H2O + PPi -> 2 Phosphate + 2 H+ in the cytosol. Pyrophosphate phosphohydrolase (EC 3.6.1.1), encoded by (peg.4061) or (peg.3503).
- H2O [cytosol] + ATP [cytosol] + Thioglycolate [extracellular] -> ADP [cytosol] + Phosphate [cytosol] + H+ [cytosol] + Thioglycolate [cytosol]. thioglycolate transport via ABC system, encoded by (MANUAL) or (OPEN) or (PROBLEM).
- PPi [extracellular] + 2 H+ [extracellular] <-> PPi [cytosol] + 2 H+ [cytosol]. Pyrophosphate transport in via proton symport, encoded by (BIOLOGIN) or (OPEN) or (PROBLEM).
- Phosphate [cytosol] + H+ [cytosol] -> Phosphate [extracellular] + H+ [extracellular]. PIt6 (EC 2.A.20.-.-), encoded by peg.1286.
- Generic lipid content -> 6.06e-05 phosphatidylethanolamine ditetradecanoyl + 5.57e-05 phosphatidylethanolamine dihexadecanoyl + 5.15e-05 phosphatidylethanolamine dioctadecanoyl + 5.78e-05 Phosphatidylglycerol ditetradecanoyl + 5.33e-05 Phosphatidylglycerol dihexadecanoyl + 4.95e-05 Phosphatidylglycerol dioctadecanoyl + 5.35e-05 Diisoheptadecanoylphosphatidylethanolamine + 5.35e-05 Dianteisoheptadecanoylphosphatidylethanolamine + 6.06e-05 Diisotetradecanoylphosphatidylethanolamine + 5.8e-05 Diisopentadecanoylphosphatidylethanolamine + 5.8e-05 Dianteisopentadecanoylphosphatidylethanolamine + 5.57e-05 Diisohexadecanoylphosphatidylethanolamine + 5.14e-05 Diisoheptadecanoylphosphatidylglycerol + 5.14e-05 Dianteisoheptadecanoylphosphatidylglycerol + 5.78e-05 Diisotetradecanoylphosphatidylglycerol + 5.55e-05 Diisopentadecanoylphosphatidylglycerol + 5.55e-05 Dianteisopentadecanoylphosphatidylglycerol + 5.33e-05 Diisohexadecanoylphosphatidylglycerol + 2.85e-05 Palmitoylcardiolipin (B. subtilis) + 3.11e-05 Myristoylcardiolipin (B. subtilis) + 2.63e-05 Stearoylcardiolipin (B. subtilis) + 2.74e-05 Isoheptadecanoylcardiolipin (B. subtilis) + 2.74e-05 Anteisoheptadecanoylcardiolipin (B. subtilis) + 2.97e-05 Isopentadecanoylcardiolipin (B. subtilis) + 2.97e-05 Anteisopentadecanoylcardiolipin (B. subtilis) + 2.85e-05 Isohexadecanoylcardiolipin (B. subtilis) in the cytosol. Generic lipid content reaction, spontaneous (no gene).
- H2O [cytosol] + ATP [cytosol] + Taurine [extracellular] -> ADP [cytosol] + Phosphate [cytosol] + H+ [cytosol] + Taurine [cytosol]. Taurine-ABC transport (EC 3.6.3.36, 3.A.1.17.-), encoded by peg.882 and peg.883 and peg.884.
- H2O [cytosol] + ATP [cytosol] + D-Allose [extracellular] -> ADP [cytosol] + Phosphate [cytosol] + H+ [cytosol] + D-Allose [cytosol]. D-Allose ABC transport (EC 3.6.3.17, 7.5.2.i), encoded by (BIOLOGIN) or (OPEN) or (PROBLEM).
- H+ + 2-Amino-3-oxo-4-phosphonooxybutyrate -> CO2 + 3-Amino-2-oxopropyl phosphate in the cytosol. rxn05116, spontaneous (no gene).
- NADH + O2 + 2 H+ + m-Cresotic acid -> H2O + NAD + CO2 + 4-Methylcatechol in the cytosol. salicylate,NADH:oxygen oxidoreductase (EC 1.14.13.1), encoded by peg.723.
- H2O [cytosol] + ATP [cytosol] + Djenkolate [extracellular] -> ADP [cytosol] + Phosphate [cytosol] + H+ [cytosol] + Djenkolate [cytosol]. Djenkolate transporter via ABC system, encoded by (BIOLOGIN) or (OPEN) or (PROBLEM).
- H2O [cytosol] + ATP [cytosol] + Ala-Gln [extracellular] -> ADP [cytosol] + Phosphate [cytosol] + H+ [cytosol] + Ala-Gln [cytosol]. Dipeptide transport via ABC system (ala-gln) (EC 3.6.3.23, 3.A.1.5.-), encoded by peg.1295 and peg.1296 and peg.1297 and peg.1298.
- H2O + CMP -> Phosphate + H+ + Cytidine in the cytosol. Cytidine-5'-monophosphate phosphohydrolase (EC 3.1.3.5), encoded by (peg.784) or (peg.733).
- AMP [extracellular] + H+ [extracellular] <-> AMP [cytosol] + H+ [cytosol]. AMP transport in/out via proton symport, encoded by (BIOLOGIN) or (OPEN) or (PROBLEM).
- O2 + 2 2-Methylbutyryl-CoA -> 2 H2O + 2 Tiglyl-CoA in the cytosol. (S)-2-methylbutanoyl-CoA:oxygen 2,3-oxidoreductase (EC 1.3.99.2), encoded by peg.2419.
- H2O [cytosol] + ATP [cytosol] + gamma-butyrobetaine_C7H15NO2 [extracellular] -> ADP [cytosol] + Phosphate [cytosol] + H+ [cytosol] + gamma-butyrobetaine_C7H15NO2 [cytosol]. gamma-butyrobetaine transport in via ABC system, encoded by peg.299 and peg.300 and peg.301.
- H+ [extracellular] + L-Valine [extracellular] <-> H+ [cytosol] + L-Valine [cytosol]. L-valine transport in via proton symport, encoded by (peg.2671 and peg.2672 and peg.2673) or (peg.2963).
- H2O + Acrylamide -> NH3 + Acrylate in the cytosol. AMID5 (EC 3.5.1.4), encoded by peg.1359.
- H+ [extracellular] + L-Tyrosine [extracellular] <-> H+ [cytosol] + L-Tyrosine [cytosol]. TYRt6 (EC 2.A.3.1.-), encoded by (MANUAL) or (OPEN) or (PROBLEM).
- H+ [extracellular] + L-Leucine [extracellular] <-> H+ [cytosol] + L-Leucine [cytosol]. Branched chain amino acid:H+ symporter (Leucine), encoded by (peg.2671 and peg.2672 and peg.2673) or (peg.2963).
- H+ + Pretyrosine -> H2O + CO2 + L-Phenylalanine in the cytosol. L-Arogenate hydro-lyase (decarboxylating) (EC 4.2.1.51), encoded by GROWMATCH.
- L-Phenylalanine [extracellular] <-> L-Phenylalanine [cytosol]. Tranport L-Phenylalanine, no gene assigned.
- Zn2+ [cytosol] + H+ [extracellular] + K+ [extracellular] <-> Zn2+ [extracellular] + H+ [cytosol] + K+ [cytosol]. ZN2t4, encoded by peg.2667.
- H2O [cytosol] + ATP [cytosol] + Zn2+ [extracellular] -> ADP [cytosol] + Phosphate [cytosol] + Zn2+ [cytosol] + H+ [cytosol]. Zinc-ABC transport (EC 3.A.1.15.-, 7.2.2.s), encoded by (peg.286 and peg.287 and peg.288) or (peg.3355) or (peg.1387).